Aminobenzoate degradation in Streptococcus sanguinis (strain SK36)
Subsystem of Path2Models BMID000000140226, a genome-scale metabolic model of Streptococcus sanguinis (strain SK36). It holds 3 reactions and 3 genes.
The model assigns no subsystems; reactions are grouped by the KEGG pathway of their KEGG reaction, so a group may be only a fragment of its pathway. Arrows are two-way because the pipeline did not curate directions.

- H2O + 4-nitrophenyl phosphate ⇌ H(+) + 4-nitrophenolate + phosphate in the intracellular. 4-Nitrophenyl phosphate phosphohydrolase (EC 3.1.3.1, 3.1.3.2, 3.1.3.41), encoded by SSA_1077 or MetaCyc_GHEN_1062_MONOMER.
- H2O + Benzoyl phosphate ⇌ 2 H(+) + benzoate + phosphate in the intracellular. Benzoyl phosphate phosphohydrolase (EC 3.6.1.7), encoded by SSA_1791.
- H2O + crotonoyl-CoA(4-) ⇌ (S)-3-hydroxybutanoyl-CoA(4-) in the intracellular. (S)-3-Hydroxybutanoyl-CoA hydro-lyase (EC 4.2.1.-, 4.2.1.116, 4.2.1.17, 4.2.1.55), no gene assigned.

Genes: SSA_1077, MetaCyc_GHEN_1062_MONOMER, SSA_1791